AGORA2 Helicobacter pylori Hp A 11: Miscellaneous
Organism: Helicobacter pylori Hp A 11
12 reactions and 18 genes.
Reactions are grouped by the subsystem they have in other AGORA2 strains.

1. Amide hydrolase (AMDH)
   Amide + Water <=> R total + Ammonium  (cytoplasm)
   Genes: HPHPA11_RS06880

2. cyclic 2,3-diphosphoglycerate synthase (CSDPGS)
   2,3-bisphosphonato-D-glycerate(5-) + ATP + proton <=> ADP + Cyclic 2,3-bisphospho-D-glycerate + hydrogenphosphate  (cytoplasm)
   Genes: HPHPA11_RS05545

3. D-Glyceraldehyde 3-phosphate phosphatase (GLYALDPP)
   L-arginine + Glyceraldehyde 3-phosphate <=> proton + L-N2-(2-Carboxyethyl)arginine + hydrogenphosphate  (cytoplasm)
   Genes: WP_003015858.1 or HPHPA11_RS07700

4. Carboxylic Acid Dissociation (H2CO3D), EC 4.2.1.1
   Carbon dioxide + Water <=> proton + Bicarbonate  (cytoplasm)
   Genes: HPHPA11_RS03700 or WP_003013522.1 or WP_003016882.1 or HPHPA11_RS09510

5. Histone Acetyltransferase (HMR_9495), EC 2.3.1.48
   Histone-N6-Acetyl-L-Lysine + Coenzyme A <=> Histone-L-Lysine + Acetyl-CoA  (cytoplasm)
   Genes: WP_003017239.1

6. S-Adenosyl-L-Methionine:tRNA Guanine N7-Methyltransferase; (HMR_9520), EC 2.1.1.33
   tRNA-Containing-N7-Methylguanine + S-Adenosyl-L-homocysteine + proton <=> tRNA-Guanine + S-Adenosyl-L-methionine  (cytoplasm)
   Genes: WP_003013675.1 or WP_003016718.1

7. Aminoacyl-tRNA Aminoacylhydrolase (HMR_9522), EC 3.1.1.29
   N-Substituted-Aminoacyl-tRNA + Water => N-Substituted-Amino-Acid + tRNA  (cytoplasm)
   Genes: HPHPA11_RS07160

8. alcohol:NAD+ oxidoreductase (OHNADOR)
   2-Hydroxymethylnaphthalene + Nicotinamide adenine dinucleotide <=> 2-Naphthaldehyde + proton + Nicotinamide adenine dinucleotide - reduced  (cytoplasm)
   Genes: HPHPA11_RS02830 or HPHPA11_RS09085

9. alcohol:NAD+ oxidoreductase (OHOR)
   1-Hydroxymethylnaphthalene + Nicotinamide adenine dinucleotide <=> 1-Naphthaldehyde + proton + Nicotinamide adenine dinucleotide - reduced  (cytoplasm)
   Genes: HPHPA11_RS09085 or HPHPA11_RS02830

10. primary_alcohol:NAD+ oxidoreductase (POHNADOR)
   Primary alcohol + Nicotinamide adenine dinucleotide <=> Aldehyde + proton + Nicotinamide adenine dinucleotide - reduced  (cytoplasm)
   Genes: HPHPA11_RS02830 or HPHPA11_RS09085

11. Peroxidase (Multiple Substrates) (PRDX), EC 1.11.1.21, 1.11.1.6, 1.11.1.7
   Hydrogen peroxide + methanol => formaldehyde + 2 Water  (cytoplasm)
   Genes: WP_003014530.1 or HPHPA11_RS06305 or WP_000247343.1 or HPHPA11_RS05365

12. Secondary_alcohol:NAD+ oxidoreductase (SOHOR)
   Secondary alcohol + Nicotinamide adenine dinucleotide <=> proton + Ketone + Nicotinamide adenine dinucleotide - reduced  (cytoplasm)
   Genes: HPHPA11_RS09085 or HPHPA11_RS02830